Nitrogen Metabolism in an organism or community that the file does not name
Subsystem of 148 (SBRG/bigg_models), a genome-scale metabolic model of an organism or community that the file does not name. It holds 10 reactions and 15 genes.

reaction | equation | compartment | EC | gene rule | PMID
ALLTN: Allantoinase | Allantoin + H2O => H+ + Allantoate | cytosol | 3.5.2.5 | EcSMS35_0554 | -
CYNTAH: Cyanate aminohydrolase | Cyanate + Bicarbonate + 3 H+ => Ammonium + 2 CO2 | cytosol | 4.2.1.104 | EcSMS35_0371 | -
NHFRBO: NADH:flavorubredoxin oxidoreductase | H+ + NADH + 2 Nitric oxide => NAD+ + Nitrous oxide + H2O | cytosol | 1.7.1.14 | EcSMS35_2833 and EcSMS35_2834 | -
NO3R1bpp: Nitrate reductase (Ubiquinol-8) | Nitrate [periplasm] + Ubiquinol-8 [cytosol] => Ubiquinone-8 [cytosol] + H2O [periplasm] + Nitrite [periplasm] | several | - | (EcSMS35_2351 and EcSMS35_2354) and EcSMS35_2350 and EcSMS35_2353 and EcSMS35_2352 | -
NTRIR3pp: Nitrite Reductase (Ubiquinole-8, periplasm) | 3 Ubiquinol-8 [cytosol] + 2 H+ [periplasm] + Nitrite [periplasm] => 3 Ubiquinone-8 [cytosol] + 2 H2O [periplasm] + Ammonium [periplasm] | several | - | EcSMS35_4532 and EcSMS35_4533 and EcSMS35_4534 and EcSMS35_4535 | -
NTRIR4pp: Nitrite Reductase (Menaquinole-8, periplasm) | 2 H+ [periplasm] + Nitrite [periplasm] + 3 Menaquinol 8 [cytosol] => 3 Menaquinone 8 [cytosol] + Ammonium [periplasm] + 2 H2O [periplasm] | several | - | EcSMS35_4532 and EcSMS35_4533 and EcSMS35_4534 and EcSMS35_4535 | -
NO3R2bpp: Nitrate reductase (Menaquinol-8) (periplasm) | Nitrate [periplasm] + Menaquinol 8 [cytosol] => Menaquinone 8 [cytosol] + H2O [periplasm] + Nitrite [periplasm] | several | 1.7.99.4 | (EcSMS35_2351 and EcSMS35_2354) and EcSMS35_2350 | -
NODOx: Nitric oxide dioxygenase | 2 Nitric oxide + NADH + 2 O2 => NAD+ + 2 Nitrate + H+ | cytosol | 1.14.12.17 | EcSMS35_2705 | -
NODOy: Nitric oxide dioxygenase | 2 O2 + NADPH + 2 Nitric oxide => NADP+ + 2 Nitrate + H+ | cytosol | 1.14.12.17 | EcSMS35_2705 | -
UGLYCH: Ureidoglycolate hydrolase | (-)-Ureidoglycolate + 2 H+ + H2O => Glyoxylate + 2 Ammonium + CO2 | cytosol | 3.5.1.116, 3.5.3.19 | EcSMS35_0548 | -